One subsystem of Peptoniphilus_6 (cgj-tang/MAMBO_MCMC_run), a genome-scale metabolic model of an organism or community that the file does not name: 4 reactions and 8 genes.
The model file names no subsystems; reactions are grouped by the subsystem or pathway that their identifiers have in BiGG, VMH, KEGG or MetaCyc, so a group may be only a fragment of its pathway.

reaction | equation | compartment | EC | gene rule | PMID
S-(2-Hydroxyacyl)glutathione hydrolase | H2O + (R)-S-Lactoylglutathione -> GSH + H+ + D-Lactate | cytosol_0 | 3.1.2.6 | (kb|g.3379.peg.1500) or (kb|g.3379.peg.945) | -
Oxaloacetate carboxy-lyase | Oxaloacetate + H+ -> CO2 + Pyruvate | cytosol_0 | 1.1.1.38, 1.1.1.40, 4.1.1.112 | (kb|g.3379.peg.104) or (kb|g.3379.peg.397) | -
ATP:pyruvate,water phosphotransferase | H2O + ATP + Pyruvate -> Phosphate + AMP + Phosphoenolpyruvate + H+ | cytosol_0 | 2.7.9.2 | (kb|g.3379.peg.1112) or (kb|g.3379.peg.1488) | -
(S)-Lactate:ferricytochrome-c 2-oxidoreductase | 2 Cytochrome c3+ + L-Lactate <-> Pyruvate + 2 H+ + 2 Cytochrome c2+ | cytosol_0 | 1.1.2.3 | (kb|g.3379.peg.1140) or (kb|g.3379.peg.1145) | -

Subsystem: Pyruvate metabolism